One subsystem of iMR1_799_xml (uditakankananonononono/mega27-02-virtual-cell), a genome-scale metabolic model of Shewanella oneidensis MR-1: 70 reactions and 55 genes.

1. D-alanine-D-alanine ligase (reversible)
   2 D-Alanine + ATP ⇌ ADP + D-Alanyl-D-alanine + H+ + Phosphate  (cytosol)
   Genes: SO2217

2. UDP-N-acetylmuramoyl-L-alanyl-D-glutamyl-meso-2,6-diaminopimeloyl-D-alanyl-D-alanine synthetase, EC 6.3.2.10
   D-Alanyl-D-alanine + ATP + UDP-N-acetylmuramoyl-L-alanyl-D-gamma-glutamyl-meso-2,6-diaminopimelate → ADP + H+ + Phosphate + UDP-N-acetylmuramoyl-L-alanyl-D-glutamyl-meso-2,6-diaminopimeloyl-D-alanyl-D-alanine  (cytosol)
   Genes: SO4223

3. phospho-N-acetylmuramoyl-pentapeptide-transferase (meso-2,6-diaminopimelate), EC 2.7.8.13
   Undecaprenyl phosphate + UDP-N-acetylmuramoyl-L-alanyl-D-glutamyl-meso-2,6-diaminopimeloyl-D-alanyl-D-alanine → Undecaprenyl-diphospho-N-acetylmuramoyl-L-alanyl-D-glutamyl-meso-2,6-diaminopimeloyl-D-alanyl-D-alanine + UMP  (cytosol)
   Genes: SO4222

4. UDP-N-acetylglucosamine-N-acetylmuramyl-(pentapeptide)pyrophosphoryl-undecaprenol N-acetylglucosamine transferase, EC 2.4.1.227
   UDP-N-acetyl-D-glucosamine + Undecaprenyl-diphospho-N-acetylmuramoyl-L-alanyl-D-glutamyl-meso-2,6-diaminopimeloyl-D-alanyl-D-alanine → H+ + Undecaprenyl-diphospho-N-acetylmuramoyl-(N-acetylglucosamine)-L-alanyl-D-glutamyl-meso-2,6-diaminopimeloyl-D-alanyl-D-alanine + UDP  (cytosol)
   Genes: SO4219

5. Peptidoglycan subunit synthesis
   Undecaprenyl-diphospho-N-acetylmuramoyl-(N-acetylglucosamine)-L-alanyl-D-glutamyl-meso-2,6-diaminopimeloyl-D-alanyl-D-alanine [cytosol] → H+ [extracellular space] + Peptidoglycan subunit of Escherichia coli [extracellular space] + Undecaprenyl diphosphate [cytosol]

6. Peptidoglyan subunit crosslinking reaction
   Peptidoglycan subunit of Escherichia coli → D-Alanine + Peptidoglycan subunit crosslinked  (extracellular space)

7. undecaprenyl-diphosphatase
   H2O + Undecaprenyl diphosphate → H+ + Phosphate + Undecaprenyl phosphate  (cytosol)
   Genes: SO4274 or SO1293

8. glucosamine-1-phosphate N-acetyltransferase, EC 2.3.1.157, 2.3.1.4
   Acetyl-CoA + D-Glucosamine 1-phosphate → N-Acetyl-D-glucosamine 1-phosphate + Coenzyme A + H+  (cytosol)
   Genes: SO4745

9. UDP-N-acetylglucosamine diphosphorylase, EC 2.7.7.23
   N-Acetyl-D-glucosamine 1-phosphate + H+ + UTP → Diphosphate + UDP-N-acetyl-D-glucosamine  (cytosol)
   Genes: SO4745

10. UDP-N-acetylglucosamine 4-epimerase, EC 5.1.3.2, 5.1.3.7
   UDP-N-acetyl-D-glucosamine → UDP-N-acetyl-D-galactosamine  (cytosol)
   Genes: SO3189

11. LPS synthesis (MR1)
   ADP-D-glycero-D-manno-heptose + ATP + Kdo8N-lipid (A) + UDP-N-acetyl-D-galactosamine + 3 UDPgalactose → 2 ADP + 6 H+ + lps (MR1) + 3 UDP + UMP  (cytosol)
   Genes: SO4677

12. UDP-N-acetyl-D-galactosamine dehydrogenase
   H2O + 2 Nicotinamide adenine dinucleotide + UDP-N-acetyl-D-galactosamine → 3 H+ + 2 Nicotinamide adenine dinucleotide - reduced + UDP-N-acetyl-D-galactosaminuronic acid  (cytosol)
   Genes: SO3190

13. UDP-N-acetylglucosamine acyltransferase, EC 2.3.1.129
   (3R)-3-Hydroxytetradecanoyl-[acyl-carrier protein] + UDP-N-acetyl-D-glucosamine ⇌ acyl carrier protein + UDP-3-O-(3-hydroxytetradecanoyl)-N-acetylglucosamine  (cytosol)
   Genes: SO1641

14. acyl-[acyl-carrier-protein] synthetase (n-C14:0)
   acyl carrier protein + ATP + Fatty acid (Iso-C14:0) → AMP + Iso-C14:0 ACP + Diphosphate  (cytosol)
   Genes: SO0194

15. Phosphatidic acid synthase (S. oneidensis)
   0.13 Iso-C17:0 ACP + 0.07 Iso-C13:0 ACP + 0.12 Iso-C14:0 ACP + 0.33 iso-C15:0 ACP + 0.15 Iso-C16:0 ACP + sn-Glycerol 3-phosphate + 0.38 Hexadecenoyl-ACP (n-C16:1ACP) + 0.03 heptadecanoyl-ACP (n-C17:0ACP) + 0.25 heptadecenoyl ACP (C17:1ACP) + 0.02 Octadecanoyl-ACP (n-C18:0ACP) + 0.25 Octadecenoyl-ACP (n-C18:1ACP) + 0.13 Palmitoyl-ACP (n-C16:0ACP) + 0.02 pentadecanoyl-ACP (n-C15:0ACP) + 0.12 pentadecenoyl-ACP (C15:1ACP) → 1,2-Diacyl-sn-glycerol 3-phosphate + 2 acyl carrier protein  (cytosol)
   Genes: SO0567 and SO4602

16. phosphatidate cytidylyltransferase
   1,2-Diacyl-sn-glycerol 3-phosphate + CTP + H+ ⇌ CDPdiacylglycerol + Diphosphate  (cytosol)
   Genes: SO1634

17. CDPdiacylglycerol:sn-glycerol-3-phosphate 3-phosphatidyltransferase
   CDPdiacylglycerol + sn-Glycerol 3-phosphate ⇌ CMP + H+ + Phosphatidylglycerophosphate  (cytosol)
   Genes: SO1862

18. Phosphatidylglycerophosphate phosphohydrolase
   H2O + Phosphatidylglycerophosphate → Phosphatidylglycerol + Phosphate  (cytosol)
   Genes: SO4335 or SO3463

19. Phospholipase PG (S. oneidensis)
   H2O + Phosphatidylglycerol → acyl-glycerophosphoglycerol + 0.06 Fatty acid (Iso-C14:0) + 0.065 Fatty acid (Iso-C17:0) + 0.035 Iso-C13:0 + 0.165 Fatty acid (Iso-C15:0) + 0.075 Fatty acid (iso-C16:0) + H+ + 0.065 hexadecanoate (n-C16:0) + 0.19 hexadecenoate (n-C16:1) + 0.015 heptadecanoate (n-C17:0) + 0.125 heptadecenoate (n-C17:1) + 0.01 octadecanoate (n-C18:0) + 0.125 octadecenoate (n-C18:1) + 0.06 pentadecenoate (n-C15:1) + 0.01 pentadecanoate (n-C15:0)  (cytosol)
   Genes: SO2836 or SO4525

20. acyl-[acyl-carrier-protein] synthetase (n-C17:0)
   acyl carrier protein + ATP + Fatty acid (Iso-C17:0) → AMP + Iso-C17:0 ACP + Diphosphate  (cytosol)
   Genes: SO0194

21. acyl-[acyl-carrier-protein] synthetase (n-C13:0), EC 6.2.1.
   acyl carrier protein + ATP + Iso-C13:0 → AMP + Iso-C13:0 ACP + Diphosphate  (cytosol)
   Genes: SO0194

22. acyl-[acyl-carrier-protein] synthetase (n-C15:0)
   acyl carrier protein + ATP + Fatty acid (Iso-C15:0) → AMP + iso-C15:0 ACP + Diphosphate  (cytosol)
   Genes: SO0194

23. acyl-[acyl-carrier-protein] synthetase (n-C16:0)
   acyl carrier protein + ATP + Fatty acid (iso-C16:0) → AMP + Iso-C16:0 ACP + Diphosphate  (cytosol)
   Genes: SO0194

24. acyl-[acyl-carrier-protein] synthetase  (n-C16:0), EC 6.2.1.20
   acyl carrier protein + ATP + hexadecanoate (n-C16:0) → AMP + Palmitoyl-ACP (n-C16:0ACP) + Diphosphate  (cytosol)
   Genes: SO0194

25. acyl-[acyl-carrier-protein] synthetase  (n-C16:1)
   acyl carrier protein + ATP + hexadecenoate (n-C16:1) → AMP + Hexadecenoyl-ACP (n-C16:1ACP) + Diphosphate  (cytosol)
   Genes: SO0194

26. acyl-[acyl-carrier-protein] synthetase (n-C17:0), EC 6.2.1.
   acyl carrier protein + ATP + heptadecanoate (n-C17:0) → AMP + heptadecanoyl-ACP (n-C17:0ACP) + Diphosphate  (cytosol)
   Genes: SO0194

27. acyl-[acyl-carrier-protein] synthetase (n-C17:1)
   acyl carrier protein + ATP + heptadecenoate (n-C17:1) → AMP + heptadecenoyl ACP (C17:1ACP) + Diphosphate  (cytosol)
   Genes: SO0194

28. acyl-[acyl-carrier-protein] synthetase (n-C18:0), EC 6.2.1.20
   acyl carrier protein + ATP + octadecanoate (n-C18:0) → AMP + Octadecanoyl-ACP (n-C18:0ACP) + Diphosphate  (cytosol)
   Genes: SO0194

29. acyl-[acyl-carrier-protein] synthetase  (n-C18:1)
   acyl carrier protein + ATP + octadecenoate (n-C18:1) → AMP + Octadecenoyl-ACP (n-C18:1ACP) + Diphosphate  (cytosol)
   Genes: SO0194

30. acyl-[acyl-carrier-protein] synthetase (n-C15:1)
   acyl carrier protein + ATP + pentadecenoate (n-C15:1) → AMP + pentadecenoyl-ACP (C15:1ACP) + Diphosphate  (cytosol)
   Genes: SO0194

31. acyl-[acyl-carrier-protein] synthetase (n-C15:0), EC 6.2.1.20
   acyl carrier protein + ATP + pentadecanoate (n-C15:0) → AMP + pentadecanoyl-ACP (n-C15:0ACP) + Diphosphate  (cytosol)
   Genes: SO0194

32. CDPdiacylglycerol-serine O-phosphatidyltransferase
   CDPdiacylglycerol + L-Serine ⇌ CMP + H+ + Phosphatidylserine  (cytosol)
   Genes: SO3575 or SO2390

33. Phosphatidylserine decarboxylase
   H+ + Phosphatidylserine → CO2 + Phosphatidylethanolamine  (cytosol)
   Genes: SO0590

34. Phospholipase PE (S. oneidensis)
   H2O + Phosphatidylethanolamine → acyl-glycerophosphoethanolamine + 0.06 Fatty acid (Iso-C14:0) + 0.065 Fatty acid (Iso-C17:0) + 0.035 Iso-C13:0 + 0.165 Fatty acid (Iso-C15:0) + 0.075 Fatty acid (iso-C16:0) + H+ + 0.065 hexadecanoate (n-C16:0) + 0.19 hexadecenoate (n-C16:1) + 0.015 heptadecanoate (n-C17:0) + 0.125 heptadecenoate (n-C17:1) + 0.01 octadecanoate (n-C18:0) + 0.125 octadecenoate (n-C18:1) + 0.06 pentadecenoate (n-C15:1) + 0.01 pentadecanoate (n-C15:0)  (cytosol)
   Genes: SO2836 or SO4525

35. phosphatidic acid phosphatase
   1,2-Diacyl-sn-glycerol 3-phosphate + H2O → 1,2-Diacylglycerol + Phosphate  (cytosol)

36. diacylglycerol kinase
   1,2-Diacylglycerol + ATP → 1,2-Diacyl-sn-glycerol 3-phosphate + ADP + H+  (cytosol)
   Genes: SO2203

37. acyl-[acyl-carrier-protein] synthetase  (n-C18:1)
   acyl carrier protein + ATP + Dodecanoic acid → AMP + Dodecanoyl-ACP (n-C12:0ACP) + Diphosphate  (cytosol)
   Genes: SO0194

38. Endotoxin Synthesis (lauroyl transferase)
   Dodecanoyl-ACP (n-C12:0ACP) + Kdo8N-lipid IV(A) → acyl carrier protein + Kdo8N-lipid IV(A) with laurate  (cytosol)
   Genes: SO3746

39. Endotoxin Synthesis (myristoyl transferase)
   Kdo8N-lipid IV(A) with laurate + Myristoyl-ACP (n-C14:0ACP) → acyl carrier protein + Kdo8N-lipid (A)  (cytosol)
   Genes: SO2088

40. UDP-3-0-acyl N-acetylglucosamine deacetylase, EC 3.5.1.108
   H2O + UDP-3-O-(3-hydroxytetradecanoyl)-N-acetylglucosamine → Acetate + UDP-3-O-(3-hydroxytetradecanoyl)-D-glucosamine  (cytosol)
   Genes: SO4214

41. UDP-3-O-(3-hydroxymyristoyl)glucosamine acyltransferase, EC 2.3.1.191
   (3R)-3-Hydroxytetradecanoyl-[acyl-carrier protein] + UDP-3-O-(3-hydroxytetradecanoyl)-D-glucosamine → acyl carrier protein + H+ + UDP-2,3-bis(3-hydroxytetradecanoyl)glucosamine  (cytosol)
   Genes: SO1639

42. Lipid A disaccaride synthase, EC 2.4.1.182
   2,3-Bis(3-hydroxytetradecanoyl)-beta-D-glucosaminyl 1-phosphate + UDP-2,3-bis(3-hydroxytetradecanoyl)glucosamine → H+ + Lipid A Disaccharide + UDP  (cytosol)
   Genes: SO1642

43. Tetraacyldisaccharide 4'kinase, EC 2.7.1.130
   ATP + Lipid A Disaccharide → ADP + H+ + 2,3-Bis(3-hydroxytetradecanoyl)-D-glucosaminyl-1,6-beta-D-2,3-bis(3-hydroxytetradecanoyl)-beta-D-glucosaminyl 1-phosphate  (cytosol)
   Genes: SO2801

44. 8-amino 3,8-dideoxy-D-manno-octulosonic acid transferase
   CMP-8-amino-3,8-dideoxy-D-manno-oct-2-ulosonic acid + 2,3-Bis(3-hydroxytetradecanoyl)-D-glucosaminyl-1,6-beta-D-2,3-bis(3-hydroxytetradecanoyl)-beta-D-glucosaminyl 1-phosphate → CMP + H+ + Kdo8N-lipid IV(A)  (cytosol)
   Genes: SO4676

45. UDP-sugar hydrolase, EC 3.6.1.54
   H2O + UDP-2,3-bis(3-hydroxytetradecanoyl)glucosamine → 2 H+ + 2,3-Bis(3-hydroxytetradecanoyl)-beta-D-glucosaminyl 1-phosphate + UMP  (cytosol)
   Genes: SO1789

46. UDP-N-acetylglucosamine 1-carboxyvinyltransferase, EC 2.5.1.7
   Phosphoenolpyruvate + UDP-N-acetyl-D-glucosamine → Phosphate + UDP-N-acetyl-3-O-(1-carboxyvinyl)-D-glucosamine  (cytosol)
   Genes: SO3948

47. UDP-N-acetylenolpyruvoylglucosamine reductase, EC 1.3.1.98
   H+ + Nicotinamide adenine dinucleotide phosphate - reduced + UDP-N-acetyl-3-O-(1-carboxyvinyl)-D-glucosamine → Nicotinamide adenine dinucleotide phosphate + UDP-N-acetylmuramate  (cytosol)
   Genes: SO0213

48. UDP-N-acetylmuramoyl-L-alanine synthetase, EC 6.3.2.8
   L-Alanine + ATP + UDP-N-acetylmuramate → ADP + H+ + Phosphate + UDP-N-acetylmuramoyl-L-alanine  (cytosol)
   Genes: SO4218

49. UDP-N-acetylmuramoyl-L-alanyl-D-glutamate synthetase, EC 6.3.2.9
   ATP + D-Glutamate + UDP-N-acetylmuramoyl-L-alanine → ADP + H+ + Phosphate + UDP-N-acetylmuramoyl-L-alanyl-D-glutamate  (cytosol)
   Genes: SO4221

50. UDP-N-acetylmuramoyl-L-alanyl-D-glutamyl-meso-2,6-diaminopimelate synthetase, EC 6.3.2.13
   meso-2,6-Diaminoheptanedioate + ATP + UDP-N-acetylmuramoyl-L-alanyl-D-glutamate → ADP + H+ + Phosphate + UDP-N-acetylmuramoyl-L-alanyl-D-gamma-glutamyl-meso-2,6-diaminopimelate  (cytosol)
   Genes: SO4224

51. glucose-1-phosphate thymidylyltransferase
   dTTP + D-Glucose 1-phosphate + H+ → dTDPglucose + Diphosphate  (cytosol)
   Genes: SO3186

52. dTDPglucose 4,6-dehydratase, EC 4.2.1.46
   dTDPglucose → dTDP-4-dehydro-6-deoxy-D-glucose + H2O  (cytosol)
   Genes: SO3167 or SO3188

53. dTDP-4-dehydrorhamnose 3,5-epimerase, EC 5.1.3.13
   dTDP-4-dehydro-6-deoxy-D-glucose ⇌ dTDP-4-dehydro-6-deoxy-L-mannose  (cytosol)
   Genes: SO3160

54. dTDP-4-dehydrorhamnose reductase, EC 1.1.1.133
   dTDP-6-deoxy-L-mannose + Nicotinamide adenine dinucleotide phosphate ⇌ dTDP-4-dehydro-6-deoxy-L-mannose + H+ + Nicotinamide adenine dinucleotide phosphate - reduced  (cytosol)
   Genes: SO1653

55. glutamine-fructose-6-phosphate transaminase, EC 2.6.1.16
   D-Fructose 6-phosphate + L-Glutamine → D-Glucosamine 6-phosphate + L-Glutamate  (cytosol)
   Genes: SO4741

56. phosphoglucosamine mutase, EC 5.4.2.10
   D-Glucosamine 1-phosphate ⇌ D-Glucosamine 6-phosphate  (cytosol)
   Genes: SO1199

57. CMP-8-amino-3,8-dideoxy-D-manno-oct-2-ulosonic acid synthase
   CMP-3-deoxy-D-manno-octulosonate + L-Glutamate + Nicotinamide adenine dinucleotide → 2-Oxoglutarate + CMP-8-amino-3,8-dideoxy-D-manno-oct-2-ulosonic acid + H+ + Nicotinamide adenine dinucleotide - reduced  (cytosol)

58. glutamate racemase, EC 5.1.1.3
   D-Glutamate ⇌ L-Glutamate  (cytosol)
   Genes: SO0207

59. Glycerophosphodiester phosphodiesterase (Glycerophosphoethanolamine), EC 3.1.4.2, 3.1.4.46
   sn-Glycero-3-phosphoethanolamine + H2O → Ethanolamine + sn-Glycerol 3-phosphate + H+  (cytosol)
   Genes: SO0587

60. Glycerophosphodiester phosphodiesterase (Glycerophosphoglycerol), EC 3.1.4.46
   Glycerophosphoglycerol + H2O → Glycerol + sn-Glycerol 3-phosphate + H+  (cytosol)
   Genes: SO0587

61. 2-dehydro-3-deoxy-phosphooctonate aldolase, EC 2.5.1.55
   D-Arabinose 5-phosphate + H2O + Phosphoenolpyruvate → 3-Deoxy-D-manno-octulosonate 8-phosphate + Phosphate  (cytosol)
   Genes: SO3827

62. 3-deoxy-manno-octulosonate-8-phosphatase, EC 3.1.3.45
   H2O + 3-Deoxy-D-manno-octulosonate 8-phosphate → 3-Deoxy-D-manno-2-octulosonate + Phosphate  (cytosol)
   Genes: SO3957

63. 3-deoxy-manno-octulosonate cytidylyltransferase
   CTP + 3-Deoxy-D-manno-2-octulosonate → CMP-3-deoxy-D-manno-octulosonate + Diphosphate  (cytosol)
   Genes: SO2478

64. myo-inositol 1-phosphatase, EC 3.1.3.25
   H2O + 1D-myo-Inositol 1-phosphate → myo-Inositol + Phosphate  (cytosol)
   Genes: SO2260

65. sedoheptulose 7-phosphate isomerase, EC 5.3.1.28
   Sedoheptulose 7-phosphate ⇌ D-Glycero-D-manno-heptose 7-phosphate  (cytosol)
   Genes: SO0298

66. D-glycero-D-manno-heptose 7-phosphate kinase
   ATP + D-Glycero-D-manno-heptose 7-phosphate → ADP + D-Glycero-D-manno-heptose 1,7-bisphosphate + H+  (cytosol)
   Genes: SO3745

67. D-glycero-D-manno-heptose 1,7-bisphosphate phosphatase
   D-Glycero-D-manno-heptose 1,7-bisphosphate + H2O → D-Glycero-D-manno-heptose 1-phosphate + Phosphate  (cytosol)
   Genes: SO2851

68. D-glycero-D-manno-hepose 1-phosphate adenyltransferase, EC 2.7.7.70
   ATP + D-Glycero-D-manno-heptose 1-phosphate + H+ → ADP-D-glycero-D-manno-heptose + Diphosphate  (cytosol)
   Genes: SO3745

69. UDPglucose 6-dehydrogenase, EC 1.1.1.22
   H2O + 2 Nicotinamide adenine dinucleotide + UDPglucose ⇌ 3 H+ + 2 Nicotinamide adenine dinucleotide - reduced + UDP-D-glucuronate  (cytosol)
   Genes: SO4687

70. UDP-glucuronate 4-epimerase
   UDP-D-glucuronate ⇌ UDPgalacturonate  (cytosol)
   Genes: SO4686

Subsystem: "Cell Envelope Biosynthesis"